# Oxidative phosphorylation - Gardnerella vaginalis ATCC 14019
KEGG pathway gvg00190
Organism: Gardnerella vaginalis ATCC 14019 (Prokaryotes > Bacteria > Actinomycetota > Gardnerella)
Genes are placed on KEGG's reference pathway by orthology. The organism may not use every step.
Class: Metabolism > Energy metabolism

[Reactions]
* Succinate + Quinone => Fumarate + Hydroquinone. Quinone + Succinate <=> Hydroquinone + Fumarate (R02164, EC 1.3.5.1). Catalysed by succinate dehydrogenase flavoprotein subunit: HMPREF0421_20564; succinate dehydrogenase iron-sulfur subunit: HMPREF0421_20964.

[Other genes on the map]
* atpA (HMPREF0421_20005): ATP synthase F1, alpha subunit [K02111; EC 7.1.2.2, 7.2.2.1]
* atpD (HMPREF0421_20003): ATP synthase F1, beta subunit [K02112; EC 7.1.2.2, 7.2.2.1]
* atpG (HMPREF0421_20004): ATP synthase F1, gamma subunit [K02115]
* atpH (HMPREF0421_20006): ATP synthase F1, delta subunit [K02113]
* HMPREF0421_20002: ATP synthase, delta/epsilon subunit, beta-sandwich domain protein [K02114]
* atpB (HMPREF0421_20009): ATP synthase F0, A subunit [K02108]
* atpF (HMPREF0421_20007): ATP synthase F0, B subunit [K02109]
* HMPREF0421_20008: ATP synthase subunit C [K02110]
* ppa (HMPREF0421_21324): inorganic diphosphatase [K01507; EC 3.6.1.1]
* ppk1 (HMPREF0421_20082): polyphosphate kinase 1 [K00937; EC 2.7.4.1]

[Modules complete in this genome]
* F-type ATPase, prokaryotes and chloroplasts (M00157)
